One subsystem of 762948.4 (emmamglass/ProbioticsAndWomensHealth), a genome-scale metabolic model of Rothia dentocariosa ATCC 17931: 6 reactions and 11 genes.
The model file names no subsystems; reactions are grouped by the subsystem or pathway that their identifiers have in BiGG, VMH, KEGG or MetaCyc, so a group may be only a fragment of its pathway.
Gene identifiers with a prefix, such as rdn:HMPREF0733_11359, appear to be sequence matches in KEGG and can belong to other species.

reaction | equation | compartment | EC | gene rule | PMID
Complex_II | Q + Succinate <=> Fumarate + QH2 | cytosol | 1.3.5.1 | rdn:HMPREF0733_11359 or rdn:HMPREF0733_11362 or rdn:HMPREF0733_11360 or rdn:HMPREF0733_11361 or caba:SBC2_75270 | -
Fumarate Hydratase | L-Malate <=> H2O + Fumarate | cytosol | 4.2.1.2 | rdn:HMPREF0733_11390 or ccv:CCV52592_0433 | -
Succinate Thiokinase | ATP + CoA + Succinate <=> ADP + Phosphate + Succinyl-CoA | cytosol | 6.2.1.5 | rdn:HMPREF0733_10536 or rdn:HMPREF0733_10537 | -
2-oxoacid dehydrogenase family protein | Succinyl-CoA + Dihydrolipoamide-E <=> S-Succinyldihydrolipoamide-E + CoA | cytosol | 2.3.1.61 | rdn:HMPREF0733_10006 | -
2-oxoglutarate dehydrogenase E1 component, putative / oxoglutarate decarboxylase, putative / alpha-ketoglutaric dehydrogenase, putative | 3-Carboxy-1-hydroxypropyl-ThPP + Enzyme N6-(lipoyl)lysine <=> S-Succinyldihydrolipoamide-E + TPP | cytosol | 1.2.4.2 | rdn:HMPREF0733_10027 | -
2-Oxoglutarate Dehydrogenase E1 Component, Putative / Oxoglutarate Decarboxylase, Putative / Alpha-Ketoglutaric Dehydrogenase, Putative | 2-Oxoglutarate + TPP + H+ => 3-Carboxy-1-hydroxypropyl-ThPP + CO2 | cytosol | 1.2.4.2 | rdn:HMPREF0733_10027 | -

Genes: rdn:HMPREF0733_11359, rdn:HMPREF0733_11362, rdn:HMPREF0733_11360, rdn:HMPREF0733_11361, caba:SBC2_75270, rdn:HMPREF0733_10536, rdn:HMPREF0733_10537, rdn:HMPREF0733_11390, ccv:CCV52592_0433, rdn:HMPREF0733_10027, rdn:HMPREF0733_10006

Subsystem: Citrate cycle (TCA cycle)